One subsystem of filtered-Reactions.tbl (DriesClose/Validation-PaRMMoSaHN), a genome-scale metabolic model of an organism or community that the file does not name: 9 reactions and 9 genes.

1. (S)-Lactate:NAD+ oxidoreductase, EC 1.1.1.27
   NAD + L-Lactate <-> H+ + Pyruvate + NADH  (cytosol)
   Genes: EGBHEG_05185 or EGBHEG_11055 or EGBHEG_18560

2. Pyruvate:carbon-dioxide ligase (ADP-forming), EC 6.4.1.1
   Pyruvate + ATP + H2CO3 -> Phosphate + H+ + ADP + Oxaloacetate  (cytosol)
   Genes: EGBHEG_05000 or EGBHEG_06090

3. (S)-malate hydro-lyase (fumarate-forming), EC 4.2.1.2
   L-Malate <-> H2O + Fumarate  (cytosol)
   Genes: EGBHEG_02865 or EGBHEG_15415 or EGBHEG_15620

4. fumarate reductase, EC 1.3.5.4
   Fumarate + Menaquinol 8 -> Succinate + Menaquinone 8  (cytosol)
   Genes: EGBHEG_01485

5. succinate dehydrogenase (menaquinol 7:0 proton), EC 1.3.5.4
   Fumarate [cytosol] + mql7 [extracellular space] <-> Succinate [cytosol] + Menaquinone 7 [extracellular space]
   Genes: EGBHEG_01485

6. fumarate reductase, EC 1.3.5.4
   Fumarate + 2-Demethylmenaquinol 8 -> Succinate + 2-Demethylmenaquinone 8  (cytosol)
   Genes: EGBHEG_01485

7. fumarate reductase, EC 1.3.5.4
   Fumarate + Menaquinol6 -> Succinate + Menaquinone6  (cytosol)
   Genes: EGBHEG_01485

8. succinate dehydrogenase (methylmenaquinol 7: 0proton), EC 1.3.5.4
   Fumarate [cytosol] + methymenaquinol 7 [extracellular space] -> Succinate [cytosol] + methylmenaquinone 7 [extracellular space]
   Genes: EGBHEG_01485

9. 3-Mercaptolactate:NAD+ oxidoreductase, EC 1.1.1.27
   NAD + 3-Mercaptolactate <-> H+ + NADH + Mercaptopyruvate  (cytosol)
   Genes: EGBHEG_05185 or EGBHEG_11055 or EGBHEG_18560

Subsystem: PWY-8086-GS